One subsystem of EMBL GEMs Clostridium botulinum A str ATCC 3502, a genome-scale metabolic model of Clostridium botulinum A str ATCC 3502: 3 reactions and 4 genes.
The model file names no subsystems; reactions are grouped by the subsystem or pathway that their identifiers have in BiGG, VMH, KEGG or MetaCyc, so a group may be only a fragment of its pathway.

1. Nicotinate-mononucleotide adenylyltransferase, EC 6.3.5.1
   ATP + Deamino-NAD+ + L-Glutamine + H2O → AMP + L-Glutamate + H+ + NAD+ + Diphosphate  (cytosol)
   Genes: YP_001253080.1 or YP_001253709.1

2. Nicotinamide ribonucleotide phosphohydrolase, EC 3.1.3.5
   H2O + NMN → Phosphate + N Ribosylnicotinamide C11H15N2O5  (cytosol)
   Genes: YP_001252777.1

3. Purine nucleoside phosphorylase, EC 2.4.2.1
   Phosphate + N Ribosylnicotinamide C11H15N2O5 ⇌ H+ + Nicotinamide + Alpha-D-Ribose 1-phosphate  (cytosol)
   Genes: YP_001254365.1

Subsystem: NAD Metabolism